The Consensus Genome-Scale Metabolic Model of Yeast (hongzhonglu/digital_cell_course): Dipeptidases
Organism: Saccharomyces cerevisiae S288C
12 reactions and 3 genes.

- H2O + Met-Ala <-> L-methionine + L-alanine in the vacuole. Methionine aminopeptidase 2 (MAP 2) (MetAP 2) (EC 3.4.11.18) (Peptidase M), encoded by MAP2 or MAP1. added after new annotation (PR #142)
- H2O + Ala-Gly <-> L-alanine + L-glycine in the vacuole. Vacuolar aminopeptidase 1 (EC 3.4.11.22) (Aminopeptidase yscI) (Leucine aminopeptidase IV) (LAPIV) (Lysosomal aminopeptidase III) (Polypeptidase) (Vacuolar aminopeptidase I), encoded by APE1. added after new annotation (PR #142)
- H2O + Ala-Leu <-> L-leucine + L-alanine in the vacuole. Vacuolar aminopeptidase 1 (EC 3.4.11.22) (Aminopeptidase yscI) (Leucine aminopeptidase IV) (LAPIV) (Lysosomal aminopeptidase III) (Polypeptidase) (Vacuolar aminopeptidase I), encoded by APE1. added after new annotation (PR #142)
- H2O + Gly-Met -> L-methionine + L-glycine in the vacuole. dipeptidase (EC 3.4.13.18), no gene assigned. added after the Biolog update (PR #149); rhea:37323;Gly-Met_N Source
- H2O + Ala-Asp -> L-aspartate + L-alanine in the vacuole. dipeptidase (EC 3.4.13.18), no gene assigned. added after the Biolog update (PR #149); rhea:37267;Ala-Asp_N Source
- H2O + Ala-Glu -> L-glutamate + L-alanine in the vacuole. L-alanyl-gamma-L-glutamate peptidase (EC 3.4.13.18), no gene assigned. added after the Biolog update (PR #149); rhea:29335;Ala-Glu_N Source
- H2O + Ala-Gln -> L-glutamine + L-alanine in the vacuole. cytosol nonspecific dipeptidase (EC 3.4.13.18), no gene assigned. added after the Biolog update (PR #149); rhea:37275;Ala-Gln_N Source
- H2O + Ala-His -> L-histidine + L-alanine in the vacuole. Cytosol non-specific dipeptidase (EC 3.4.13.18), no gene assigned. added after the Biolog update (PR #149); rhea:37283;Ala-His_N Source
- H2O + Ala-Thr -> L-alanine + L-threonine in the vacuole. Cytosol non-specific dipeptidase (EC 3.4.13.18), no gene assigned. added after the Biolog update (PR #149); rhea:37299;Ala-Thr_N Source
- H2O + Gly-Asn -> L-asparagine + L-glycine in the vacuole. Cytosol non-specific dipeptidase (EC 3.4.13.18), no gene assigned. added after the Biolog update (PR #149); rhea:37307;Gly-Asn_N Source
- H2O + Gly-Gln -> L-glutamine + L-glycine in the vacuole. Cytosol non-specific dipeptidase (EC 3.4.13.18), no gene assigned. added after the Biolog update (PR #149); rhea:37315;Gly-Gln_N Source
- H2O + Gly-Glu -> L-glutamate + L-glycine in the vacuole. cytosol nonspecific dipeptidase (EC 3.4.13.18), no gene assigned. added after the Biolog update (PR #149); rhea:36463;Gly-Glu_N Source